A KEGG organism pathway
Organism: Shewanella denitrificans (Prokaryotes > Bacteria > other Gammaproteobacteria > Shewanella) (part 1 of 2)
The steps and any description are KEGG's general ones. This genome's genes are matched to them by orthology.

[Reaction sequence 1]
Step 1: L-Glutamate => L-Glutamyl-tRNA(Glu). tRNA(Glu) + L-Glutamate + ATP <=> L-Glutamyl-tRNA(Glu) + Diphosphate + AMP (R05578, EC 6.1.1.17). Catalysed by glutamyl-tRNA synthetase: Sden_2533.
Step 2: L-Glutamyl-tRNA(Glu) => (S)-4-Amino-5-oxopentanoate. L-Glutamyl-tRNA(Glu) + NADPH + H+ <=> (S)-4-Amino-5-oxopentanoate + tRNA(Glu) + NADP+ (R04109, EC 1.2.1.70). Catalysed by glutamyl-tRNA reductase: Sden_0919.
Step 3: (S)-4-Amino-5-oxopentanoate => 5-Aminolevulinate. 5-Aminolevulinate <=> (S)-4-Amino-5-oxopentanoate (R02272, EC 5.4.3.8). Catalysed by glutamate-1-semialdehyde 2,1-aminomutase: Sden_2819.
Step 4: 5-Aminolevulinate => Porphobilinogen. 2 5-Aminolevulinate <=> Porphobilinogen + 2 H2O (R00036, EC 4.2.1.24). Catalysed by porphobilinogen synthase: Sden_0303, Sden_0452.
Step 5: Porphobilinogen => Hydroxymethylbilane. 4 Porphobilinogen + H2O <=> Hydroxymethylbilane + 4 Ammonia (R00084, EC 2.5.1.61). Catalysed by hydroxymethylbilane synthase: Sden_0388.
Step 6: Hydroxymethylbilane => Uroporphyrinogen III. Hydroxymethylbilane <=> Uroporphyrinogen III + H2O (R03165, EC 4.2.1.75). Catalysed by uroporphyrinogen-III synthase: Sden_0387.
Step 7: Uroporphyrinogen III => Coproporphyrinogen III. Uroporphyrinogen III <=> Coproporphyrinogen III + 4 CO2 (R03197, EC 4.1.1.37). Catalysed by uroporphyrinogen decarboxylase: Sden_0468.
Step 8: Coproporphyrinogen III => Protoporphyrinogen IX. Coproporphyrinogen III + Oxygen <=> Protoporphyrinogen IX + 2 CO2 + 2 H2O (R03220, EC 1.3.3.3). Catalysed by coproporphyrinogen III oxidase: Sden_0030. Alternatively: Coproporphyrinogen III + 2 S-Adenosyl-L-methionine <=> Protoporphyrinogen IX + 2 CO2 + 2 L-Methionine + 2 5'-Deoxyadenosine (R06895, EC 1.3.98.3). Catalysed by oxygen-independent coproporphyrinogen III oxidase: Sden_3626.
Step 9: Protoporphyrinogen IX => Protoporphyrin. Protoporphyrinogen IX + 3 Quinone <=> Protoporphyrin + 3 Hydroquinone (R09489, EC 1.3.5.3). Catalysed by menaquinone-dependent protoporphyrinogen oxidase: Sden_0019.
Step 10: Protoporphyrin => Heme. Protoporphyrin + Fe2+ <=> Heme + 2 H+ (R00310, EC 4.98.1.1). Catalysed by protoporphyrin/coproporphyrin ferrochelatase: Sden_2678.

[Reaction sequence 2]
Step 1: GTP => 2,5-Diamino-6-(5-phospho-D-ribosylamino)pyrimidin-4(3H)-one. GTP + 4 H2O <=> Formate + 2,5-Diamino-6-(5-phospho-D-ribosylamino)pyrimidin-4(3H)-one + 2 Orthophosphate (R00425, EC 3.5.4.25). Catalysed by GTP cyclohydrolase II: Sden_1447; 3,4-dihydroxy 2-butanone 4-phosphate synthase / GTP cyclohydrolase II: Sden_1146.
Step 2: 2,5-Diamino-6-(5-phospho-D-ribosylamino)pyrimidin-4(3H)-one => 5-Amino-6-(5'-phosphoribosylamino)uracil. 2,5-Diamino-6-(5-phospho-D-ribosylamino)pyrimidin-4(3H)-one + H2O <=> 5-Amino-6-(5'-phosphoribosylamino)uracil + Ammonia (R03459, EC 3.5.4.26). Catalysed by diaminohydroxyphosphoribosylaminopyrimidine deaminase / 5-amino-6-(5-phosphoribosylamino)uracil reductase: Sden_1144.
Step 3: 5-Amino-6-(5'-phosphoribosylamino)uracil => 5-Amino-6-(5'-phospho-D-ribitylamino)uracil. 5-Amino-6-(5'-phospho-D-ribitylamino)uracil + NADP+ <=> 5-Amino-6-(5'-phosphoribosylamino)uracil + NADPH + H+ (R03458, EC 1.1.1.193). Catalysed by diaminohydroxyphosphoribosylaminopyrimidine deaminase / 5-amino-6-(5-phosphoribosylamino)uracil reductase: Sden_1144.
Step 4: 5-Amino-6-(5'-phospho-D-ribitylamino)uracil => 5-Amino-6-(1-D-ribitylamino)uracil. 5-Amino-6-(5'-phospho-D-ribitylamino)uracil + H2O <=> 5-Amino-6-(1-D-ribitylamino)uracil + Orthophosphate (R07280, EC 3.1.3.104). Catalysed by FMN hydrolase / 5-amino-6-(5-phospho-D-ribitylamino)uracil phosphatase: Sden_0394.
Step 5: New starting compound: D-Ribulose 5-phosphate => L-3,4-Dihydroxybutan-2-one 4-phosphate. D-Ribulose 5-phosphate <=> L-3,4-Dihydroxybutan-2-one 4-phosphate + Formate (R07281, EC 4.1.99.12). Catalysed by 3,4-dihydroxy 2-butanone 4-phosphate synthase / GTP cyclohydrolase II: Sden_1146.
Step 6: 5-Amino-6-(1-D-ribitylamino)uracil + L-3,4-Dihydroxybutan-2-one 4-phosphate => 6,7-Dimethyl-8-(D-ribityl)lumazine. 5-Amino-6-(1-D-ribitylamino)uracil + L-3,4-Dihydroxybutan-2-one 4-phosphate <=> 6,7-Dimethyl-8-(D-ribityl)lumazine + 2 H2O + Orthophosphate (R04457, EC 2.5.1.78). Catalysed by 6,7-dimethyl-8-ribityllumazine synthase: Sden_1147.
Step 7: 6,7-Dimethyl-8-(D-ribityl)lumazine => Riboflavin. 2 6,7-Dimethyl-8-(D-ribityl)lumazine <=> Riboflavin + 5-Amino-6-(1-D-ribitylamino)uracil (R00066, EC 2.5.1.9). Catalysed by riboflavin synthase: Sden_1145, Sden_1703.
Step 8: Riboflavin => FMN. ATP + Riboflavin <=> ADP + FMN (R00549, EC 2.7.1.26). Catalysed by riboflavin kinase / FMN adenylyltransferase: Sden_2724.
Step 9: FMN => FAD. ATP + FMN <=> Diphosphate + FAD (R00161, EC 2.7.7.2). Catalysed by riboflavin kinase / FMN adenylyltransferase: Sden_2724.

[Reaction sequence 3]
Step 1: Chorismate <=> 4-Hydroxybenzoate. 4-Hydroxybenzoate + Pyruvate <=> Chorismate (R01302, EC 4.1.3.40). Catalysed by chorismate lyase: Sden_0095.
Step 2: 4-Hydroxybenzoate + all-trans-Polyprenyl diphosphate => 4-Hydroxy-3-polyprenylbenzoate. all-trans-Polyprenyl diphosphate + 4-Hydroxybenzoate <=> 4-Hydroxy-3-polyprenylbenzoate + Diphosphate (R05000, EC 2.5.1.39). Catalysed by 4-hydroxybenzoate polyprenyltransferase: Sden_0483.
Step 3: 4-Hydroxy-3-polyprenylbenzoate => 2-Polyprenylphenol. 2-Polyprenylphenol + CO2 <=> 4-Hydroxy-3-polyprenylbenzoate (R04985, EC 4.1.1.98). Catalysed by 4-hydroxy-3-polyprenylbenzoate decarboxylase: Sden_3059; flavin prenyltransferase: Sden_0655.
Step 4: 2-Polyprenylphenol => 2-Polyprenyl-6-hydroxyphenol. 2-Polyprenylphenol + NADPH + H+ + Oxygen <=> 2-Polyprenyl-6-hydroxyphenol + NADP+ + H2O (R08768, EC 1.14.13.240). Catalysed by 2-polyprenylphenol 6-hydroxylase: Sden_0832.
Step 5: 2-Polyprenyl-6-hydroxyphenol => 2-Polyprenyl-6-methoxyphenol. 2-Polyprenyl-6-hydroxyphenol + S-Adenosyl-L-methionine <=> 2-Polyprenyl-6-methoxyphenol + S-Adenosyl-L-homocysteine (R08769, EC 2.1.1.222). Catalysed by 2-polyprenyl-6-hydroxyphenyl methylase / 3-demethylubiquinone-9 3-methyltransferase: Sden_1949.
Step 6: 2-Polyprenyl-6-methoxyphenol => 2-Methoxy-6-all-trans-polyprenyl-1,4-benzoquinol. 2-Polyprenyl-6-methoxyphenol + Oxygen <=> 2-Methoxy-6-all-trans-polyprenyl-1,4-benzoquinol + H2O (R12658, EC 1.14.13.-). Catalysed by 2-octaprenyl-6-methoxyphenol hydroxylase: Sden_0831.
Step 7: 2-Methoxy-6-all-trans-polyprenyl-1,4-benzoquinol => 5-Methoxy-2-methyl-3-(all-trans-polyprenyl)benzene-1,4-diol. S-Adenosyl-L-methionine + 2-Methoxy-6-all-trans-polyprenyl-1,4-benzoquinol <=> S-Adenosyl-L-homocysteine + 5-Methoxy-2-methyl-3-(all-trans-polyprenyl)benzene-1,4-diol (R09737, EC 2.1.1.201). Catalysed by demethylmenaquinone methyltransferase / 2-methoxy-6-polyprenyl-1,4-benzoquinol methylase: Sden_0461.
Step 8: 5-Methoxy-2-methyl-3-(all-trans-polyprenyl)benzene-1,4-diol => 3-Demethylubiquinol. 5-Methoxy-2-methyl-3-(all-trans-polyprenyl)benzene-1,4-diol + Reduced acceptor + Oxygen <=> 3-Demethylubiquinol + Acceptor + H2O (R12067, EC 1.14.99.60). Catalysed by 3-demethoxyubiquinol 3-hydroxylase: Sden_0817.
Step 9: 3-Demethylubiquinol => Ubiquinol. S-Adenosyl-L-methionine + 3-Demethylubiquinol <=> S-Adenosyl-L-homocysteine + Ubiquinol (R12657, EC 2.1.1.64). Catalysed by 2-polyprenyl-6-hydroxyphenyl methylase / 3-demethylubiquinone-9 3-methyltransferase: Sden_1949.

[Reaction sequence 4 (genes listed for only part of it)]
Step 1: Sulfur-carrier protein => Adenylyl-[sulfur-carrier protein]. Sulfur-carrier protein + ATP <=> Adenylyl-[sulfur-carrier protein] + Diphosphate (R07459, EC 2.7.7.73). Catalysed by sulfur carrier protein ThiS adenylyltransferase: Sden_1772.
Step 2: Adenylyl-[sulfur-carrier protein] => Thiocarboxy-[sulfur-carrier protein]. [Enzyme]-S-sulfanylcysteine + Adenylyl-[sulfur-carrier protein] + Reduced acceptor <=> AMP + Thiocarboxy-[sulfur-carrier protein] + [Enzyme]-cysteine + Acceptor (R07461, EC 2.8.1.4). Catalysed by tRNA uracil 4-sulfurtransferase: Sden_2566.
Step 3: New starting compound: L-Tyrosine => Iminoglycine. L-Tyrosine + S-Adenosyl-L-methionine + Reduced acceptor <=> Iminoglycine + 4-Cresol + 5'-Deoxyadenosine + L-Methionine + Acceptor (R10246, EC 4.1.99.19). Catalysed by 2-iminoacetate synthase: Sden_1775.
Step 4: 1-Deoxy-D-xylulose 5-phosphate + Iminoglycine + Thiocarboxy-[sulfur-carrier protein] => 2-[(2R,5Z)-2-Carboxy-4-methylthiazol-5(2H)-ylidene]ethyl phosphate. 1-Deoxy-D-xylulose 5-phosphate + Iminoglycine + Thiocarboxy-[sulfur-carrier protein] <=> 2-[(2R,5Z)-2-Carboxy-4-methylthiazol-5(2H)-ylidene]ethyl phosphate + Sulfur-carrier protein + 2 H2O (R10247, EC 2.8.1.10). Catalysed by thiazole synthase: Sden_1774.
Step 5: 2-[(2R,5Z)-2-Carboxy-4-methylthiazol-5(2H)-ylidene]ethyl phosphate => 2-(2-Carboxy-4-methylthiazol-5-yl)ethyl phosphate. Reaction R09977. No gene is listed for this step.
Step 6: New starting compound: Aminoimidazole ribotide => 4-Amino-2-methyl-5-(phosphooxymethyl)pyrimidine. Aminoimidazole ribotide + S-Adenosyl-L-methionine <=> 4-Amino-2-methyl-5-(phosphooxymethyl)pyrimidine + 5'-Deoxyadenosine + L-Methionine + Formate + CO (R03472, EC 4.1.99.17). Catalysed by phosphomethylpyrimidine synthase: Sden_1770.
Step 7: 4-Amino-2-methyl-5-(phosphooxymethyl)pyrimidine => 4-Amino-5-hydroxymethyl-2-methylpyrimidine diphosphate. ATP + 4-Amino-2-methyl-5-(phosphooxymethyl)pyrimidine <=> ADP + 4-Amino-5-hydroxymethyl-2-methylpyrimidine diphosphate (R04509, EC 2.7.4.7). Catalysed by hydroxymethylpyrimidine kinase / phosphomethylpyrimidine kinase / thiamine-phosphate diphosphorylase: Sden_1771.
Step 8: 4-Amino-5-hydroxymethyl-2-methylpyrimidine diphosphate + 2-(2-Carboxy-4-methylthiazol-5-yl)ethyl phosphate => Thiamin monophosphate. 4-Amino-5-hydroxymethyl-2-methylpyrimidine diphosphate + 2-(2-Carboxy-4-methylthiazol-5-yl)ethyl phosphate <=> Thiamin monophosphate + Diphosphate + CO2 (R10712, EC 2.5.1.3). Catalysed by hydroxymethylpyrimidine kinase / phosphomethylpyrimidine kinase / thiamine-phosphate diphosphorylase: Sden_1771.
Step 9: Thiamin monophosphate => Thiamin diphosphate. ATP + Thiamin monophosphate <=> ADP + Thiamin diphosphate (R00617, EC 2.7.4.16). Catalysed by thiamine-monophosphate kinase: Sden_1149.

[Reaction sequence 5]
Step 1: Chorismate <=> 4-Hydroxybenzoate. Reaction R01302 (Sden_0095), as in step 1 of reaction sequence 3.
Step 2: 4-Hydroxybenzoate + all-trans-Polyprenyl diphosphate => 4-Hydroxy-3-polyprenylbenzoate. Reaction R05000 (Sden_0483), as in step 2 of reaction sequence 3.
Step 3: 4-Hydroxy-3-polyprenylbenzoate => 2-Polyprenylphenol. Reaction R04985 (Sden_3059, Sden_0655), as in step 3 of reaction sequence 3.
Step 4: 2-Polyprenylphenol => 2-Polyprenyl-6-hydroxyphenol. 2-Polyprenylphenol + Prephenate + Acceptor <=> 2-Polyprenyl-6-hydroxyphenol + Phenylpyruvate + CO2 + Reduced acceptor (R13439, EC 1.97.1.15). Catalysed by 2-(all-trans-polyprenyl)phenol 6-hydroxylase (prephenate) UbiU: Sden_1039; 2-(all-trans-polyprenyl)phenol 6-hydroxylase (prephenate) UbiV: Sden_1038.
Step 5: 2-Polyprenyl-6-hydroxyphenol => 2-Polyprenyl-6-methoxyphenol. Reaction R08769 (Sden_1949), as in step 5 of reaction sequence 3.
Step 6: 2-Polyprenyl-6-methoxyphenol => 2-Methoxy-6-all-trans-polyprenyl-1,4-benzoquinol. 2-Polyprenyl-6-methoxyphenol + Prephenate + Acceptor <=> 2-Methoxy-6-all-trans-polyprenyl-1,4-benzoquinol + Phenylpyruvate + CO2 + Reduced acceptor (R13440, EC 1.97.1.15). Catalysed by 2-(all-trans-polyprenyl)phenol 6-hydroxylase (prephenate) UbiU: Sden_1039; 2-(all-trans-polyprenyl)phenol 6-hydroxylase (prephenate) UbiV: Sden_1038.
Step 7: 2-Methoxy-6-all-trans-polyprenyl-1,4-benzoquinol => 5-Methoxy-2-methyl-3-(all-trans-polyprenyl)benzene-1,4-diol. Reaction R09737 (Sden_0461), as in step 7 of reaction sequence 3.
Step 8: 5-Methoxy-2-methyl-3-(all-trans-polyprenyl)benzene-1,4-diol => 3-Demethylubiquinol. 5-Methoxy-2-methyl-3-(all-trans-polyprenyl)benzene-1,4-diol + Prephenate + Acceptor <=> 3-Demethylubiquinol + Phenylpyruvate + CO2 + Reduced acceptor (R13441, EC 1.97.1.15). Catalysed by 2-(all-trans-polyprenyl)phenol 6-hydroxylase (prephenate) UbiU: Sden_1039; 2-(all-trans-polyprenyl)phenol 6-hydroxylase (prephenate) UbiV: Sden_1038.
Step 9: 3-Demethylubiquinol => Ubiquinol. Reaction R12657 (Sden_1949), as in step 9 of reaction sequence 3.

[Reaction sequence 6 (genes listed for only part of it)]
Step 1: GTP => Formamidopyrimidine nucleoside triphosphate. GTP + H2O <=> Formamidopyrimidine nucleoside triphosphate (R00428, EC 3.5.4.16). Catalysed by GTP cyclohydrolase IA: Sden_0321.
Step 2: Formamidopyrimidine nucleoside triphosphate => 2,5-Diaminopyrimidine nucleoside triphosphate. Formamidopyrimidine nucleoside triphosphate + H2O <=> 2,5-Diaminopyrimidine nucleoside triphosphate + Formate (R05046, EC 3.5.4.16). Catalysed by GTP cyclohydrolase IA: Sden_0321.
Step 3: 2,5-Diaminopyrimidine nucleoside triphosphate <=> 2,5-Diamino-6-(5'-triphosphoryl-3',4'-trihydroxy-2'-oxopentyl)-amino-4-oxopyrimidine (R05048, EC 3.5.4.16). Catalysed by GTP cyclohydrolase IA: Sden_0321.
Step 4: 2,5-Diamino-6-(5'-triphosphoryl-3',4'-trihydroxy-2'-oxopentyl)-amino-4-oxopyrimidine => 7,8-Dihydroneopterin 3'-triphosphate. 7,8-Dihydroneopterin 3'-triphosphate + H2O <=> 2,5-Diamino-6-(5'-triphosphoryl-3',4'-trihydroxy-2'-oxopentyl)-amino-4-oxopyrimidine (R04639, EC 3.5.4.16). Catalysed by GTP cyclohydrolase IA: Sden_0321.
Step 5: 7,8-Dihydroneopterin 3'-triphosphate => Dihydroneopterin phosphate. Reaction R04638. No gene is listed for this step.
Step 6: Dihydroneopterin phosphate => 7,8-Dihydroneopterin. Reaction R04621. No gene is listed for this step.
* Alternative to steps 5-6: 7,8-Dihydroneopterin 3'-triphosphate => 7,8-Dihydroneopterin. 7,8-Dihydroneopterin 3'-triphosphate + 3 H2O <=> 7,8-Dihydroneopterin + 3 Orthophosphate (R04620, EC 3.1.3.1). Catalysed by alkaline phosphatase: Sden_2371, Sden_2976; alkaline phosphatase D: Sden_3287.
Step 7: 7,8-Dihydroneopterin => 6-(Hydroxymethyl)-7,8-dihydropterin. 7,8-Dihydroneopterin <=> Glycolaldehyde + 6-(Hydroxymethyl)-7,8-dihydropterin (R03504, EC 4.1.2.25). Catalysed by 7,8-dihydroneopterin aldolase/epimerase/oxygenase: Sden_2828.
Step 8: 6-(Hydroxymethyl)-7,8-dihydropterin => 6-Hydroxymethyl-7,8-dihydropterin diphosphate. ATP + 6-(Hydroxymethyl)-7,8-dihydropterin <=> AMP + 6-Hydroxymethyl-7,8-dihydropterin diphosphate (R03503, EC 2.7.6.3). Catalysed by 2-amino-4-hydroxy-6-hydroxymethyldihydropteridine diphosphokinase: Sden_2827, Sden_3173.
Step 9: From the product of step 7: 6-(Hydroxymethyl)-7,8-dihydropterin => Dihydropteroate. 6-(Hydroxymethyl)-7,8-dihydropterin + 4-Aminobenzoate <=> Dihydropteroate + H2O (R03066, EC 2.5.1.15). Catalysed by dihydropteroate synthase: Sden_1001.
Step 10: From the product of step 8: 6-Hydroxymethyl-7,8-dihydropterin diphosphate => Dihydropteroate. 6-Hydroxymethyl-7,8-dihydropterin diphosphate + 4-Aminobenzoate <=> Diphosphate + Dihydropteroate (R03067, EC 2.5.1.15). Catalysed by dihydropteroate synthase: Sden_1001.
Step 11: Dihydropteroate => Dihydrofolate. ATP + Dihydropteroate + L-Glutamate <=> ADP + Orthophosphate + Dihydrofolate (R02237, EC 6.3.2.12, 6.3.2.17). Catalysed by dihydrofolate synthase / folylpolyglutamate synthase: Sden_1487.
Step 12: Dihydrofolate <=> Tetrahydrofolate. Tetrahydrofolate + NAD+ <=> Dihydrofolate + NADH + H+ (R00936, EC 1.5.1.3). Catalysed by dihydrofolate reductase: Sden_2922. Alternatively: Tetrahydrofolate + NADP+ <=> Dihydrofolate + NADPH + H+ (R00939, EC 1.5.1.3). Catalysed by dihydrofolate reductase: Sden_2922.

[Reaction sequence 7]
Step 1: D-Erythrose 4-phosphate <=> 4-Phospho-D-erythronate. D-Erythrose 4-phosphate + NAD+ + H2O <=> 4-Phospho-D-erythronate + NADH + H+ (R01825, EC 1.2.1.72). Catalysed by D-erythrose 4-phosphate dehydrogenase: Sden_1084.
Step 2: 4-Phospho-D-erythronate <=> 2-Oxo-3-hydroxy-4-phosphobutanoate. 4-Phospho-D-erythronate + NAD+ <=> 2-Oxo-3-hydroxy-4-phosphobutanoate + NADH + H+ (R04210, EC 1.1.1.290). Catalysed by erythronate-4-phosphate dehydrogenase: Sden_1483.
Step 3: 2-Oxo-3-hydroxy-4-phosphobutanoate <=> O-Phospho-4-hydroxy-L-threonine. O-Phospho-4-hydroxy-L-threonine + 2-Oxoglutarate <=> 2-Oxo-3-hydroxy-4-phosphobutanoate + L-Glutamate (R05085, EC 2.6.1.52). Catalysed by phosphoserine aminotransferase: Sden_1947.
Step 4: O-Phospho-4-hydroxy-L-threonine => 2-Amino-3-oxo-4-phosphonooxybutyrate. O-Phospho-4-hydroxy-L-threonine + NAD+ <=> 2-Amino-3-oxo-4-phosphonooxybutyrate + NADH + H+ (R05681, EC 1.1.1.262). Catalysed by 4-hydroxythreonine-4-phosphate dehydrogenase: Sden_2887.
Step 5: 2-Amino-3-oxo-4-phosphonooxybutyrate => 3-Amino-2-oxopropyl phosphate. 2-Amino-3-oxo-4-phosphonooxybutyrate <=> 3-Amino-2-oxopropyl phosphate + CO2 (R07406, EC 1.1.1.262). Catalysed by 4-hydroxythreonine-4-phosphate dehydrogenase: Sden_2887.
Step 6: 3-Amino-2-oxopropyl phosphate => Pyridoxine phosphate. 3-Amino-2-oxopropyl phosphate + 1-Deoxy-D-xylulose 5-phosphate <=> Pyridoxine phosphate + Orthophosphate + 2 H2O (R05838, EC 2.6.99.2). Catalysed by pyridoxine 5-phosphate synthase: Sden_2763.
Step 7: Pyridoxine phosphate => Pyridoxal phosphate. Pyridoxine phosphate + Oxygen <=> Hydrogen peroxide + Pyridoxal phosphate (R00278, EC 1.4.3.5). Catalysed by pyridoxamine 5'-phosphate oxidase: Sden_1170, Sden_2277.

[Reaction sequence 8]
Step 1: UMP <=> UDP. ATP + UMP <=> ADP + UDP (R00158, EC 2.7.4.22). Catalysed by uridylate kinase: Sden_1556.
Step 2: UDP <=> UTP. ATP + UDP <=> ADP + UTP (R00156, EC 2.7.4.6). Catalysed by nucleoside-diphosphate kinase: Sden_2390.
Step 3: UTP => CTP. ATP + UTP + Ammonia <=> ADP + Orthophosphate + CTP (R00571, EC 6.3.4.2). Catalysed by CTP synthase: Sden_1195. Alternatively: ATP + UTP + L-Glutamine + H2O <=> ADP + Orthophosphate + CTP + L-Glutamate (R00573, EC 6.3.4.2). Catalysed by CTP synthase: Sden_1195.
Step 4: CTP <=> CDP. ATP + CDP <=> ADP + CTP (R00570, EC 2.7.4.6). Catalysed by nucleoside-diphosphate kinase: Sden_2390.

[Reaction sequence 9]
Step 1: L-Aspartate => Iminoaspartate. L-Aspartate + Oxygen <=> Iminoaspartate + Hydrogen peroxide (R00481, EC 1.4.3.16). Catalysed by L-aspartate oxidase: Sden_2773.
Step 2: Iminoaspartate => Quinolinate. Quinolinate + 2 H2O + Orthophosphate <=> Iminoaspartate + Glycerone phosphate (R04292, EC 2.5.1.72). Catalysed by quinolinate synthase: Sden_1789.
Step 3: Quinolinate => Nicotinate D-ribonucleotide. Nicotinate D-ribonucleotide + Diphosphate + CO2 <=> Quinolinate + 5-Phospho-alpha-D-ribose 1-diphosphate (R03348, EC 2.4.2.19). Catalysed by nicotinate-nucleotide pyrophosphorylase (carboxylating): Sden_3387.
Step 4: Nicotinate D-ribonucleotide => Deamino-NAD+. ATP + Nicotinate D-ribonucleotide <=> Diphosphate + Deamino-NAD+ (R03005, EC 2.7.7.18). Catalysed by nicotinate-nucleotide adenylyltransferase: Sden_0794.
Step 5: Deamino-NAD+ => NAD+. ATP + Deamino-NAD+ + Ammonia <=> AMP + Diphosphate + NAD+ (R00189, EC 6.3.1.5). Catalysed by NAD+ synthase: Sden_1432.

[Reaction sequence 10]
Step 1: Pantothenate => D-4'-Phosphopantothenate. ATP + Pantothenate <=> ADP + D-4'-Phosphopantothenate (R03018, EC 2.7.1.33). Catalysed by type I pantothenate kinase: Sden_0156.
Step 2: D-4'-Phosphopantothenate => (R)-4'-Phosphopantothenoyl-L-cysteine. CTP + D-4'-Phosphopantothenate + L-Cysteine <=> CMP + Diphosphate + (R)-4'-Phosphopantothenoyl-L-cysteine (R04231, EC 6.3.2.5). Catalysed by phosphopantothenoylcysteine decarboxylase / phosphopantothenate---cysteine ligase: Sden_0325.
Step 3: (R)-4'-Phosphopantothenoyl-L-cysteine => Pantetheine 4'-phosphate. (R)-4'-Phosphopantothenoyl-L-cysteine <=> Pantetheine 4'-phosphate + CO2 (R03269, EC 4.1.1.36). Catalysed by phosphopantothenoylcysteine decarboxylase / phosphopantothenate---cysteine ligase: Sden_0325.
Step 4: Pantetheine 4'-phosphate => Dephospho-CoA. ATP + Pantetheine 4'-phosphate <=> Diphosphate + Dephospho-CoA (R03035, EC 2.7.7.3). Catalysed by pantetheine-phosphate adenylyltransferase: Sden_0208.
Step 5: Dephospho-CoA => CoA. ATP + Dephospho-CoA <=> ADP + CoA (R00130, EC 2.7.1.24). Catalysed by dephospho-CoA kinase: Sden_3392.

The pathway described above: Biosynthesis of cofactors - Shewanella denitrificans
KEGG pathway sdn01240
Class: Pathway map
